Path2Models BMID000000140503: Porphyrin and chlorophyll metabolism
Organism: Novosphingobium aromaticivorans (strain DSM 12444)
47 reactions and 67 genes.
The model assigns no subsystems; reactions are grouped by the KEGG pathway of their KEGG reaction, so a group may be only a fragment of its pathway. Arrows are two-way because the pipeline did not curate directions.

1. succinyl-CoA:glycine C-succinyltransferase (decarboxylating), EC 2.3.1.37
   H(+) + glycine + succinyl-CoA(5-) <-> CoA + CO(2) + 5-aminolevulinate  (intracellular)
   Genes: Saro_1797

2. 5-aminolevulinate hydro-lyase (adding 5-aminolevulinate and cyclizing; porphobilinogen-forming), EC 4.2.1.24
   H(+) + 2 H2O + porphobilinogen(1-) <-> 2 5-aminolevulinate  (intracellular)
   Genes: Saro_0073 or MetaCyc_GHBU_73_MONOMER

3. (S)-4-Amino-5-oxopentanoate 4,5-aminomutase, EC 5.4.3.8
   5-aminolevulinate <-> (S)-4-amino-5-oxopentanoic acid zwitterion  (intracellular)
   Genes: Saro_0248 or MetaCyc_GHBU_251_MONOMER

4. L-glutamate-semialdehyde: NADP+ oxidoreductase(L-glutamyl-tRNA(Glu)-forming), EC 1.2.1.70
   H(+) + NADPH + L-glutamyl-tRNA(Glu) <-> (S)-4-amino-5-oxopentanoic acid zwitterion + NADP(+) + tRNA(Glu)  (intracellular)

5. R05812, EC 1.3.1.54
   H(+) + cobalt-precorrin-6A + NADPH <-> NADP(+) + cobalt-dihydro-precorrin 6  (intracellular)
   Genes: Saro_0337

6. precorrin-6Y:NADP+ oxidoreductase, EC 1.3.1.54
   H(+) + H(+) + precorrin-6A + NADPH <-> NADP(+) + precorrin-6B  (intracellular)
   Genes: Saro_0337

7. S-Adenosyl-L-methionine:1-precorrin-6Y C5,15-methyltransferase (C-12-decarboxylating), EC 2.1.1.132
   2 H(+) + CO(2) + precorrin-8X(7-) + 2 S-adenosyl-L-homocysteine <-> 2 S-adenosyl-L-methionine + precorrin-6B  (intracellular)
   Genes: Saro_0336 or MetaCyc_GHBU_341_MONOMER

8. coproporphyrinogen-III:S-adenosyl-L-methionine oxidoreductase(decarboxylating), EC 1.3.99.22
   2 CO(2) + 2 5'-deoxyadenosine + protoporphyrinogen(2-) + 2 L-methionine zwitterion <-> 2 S-adenosyl-L-methionine + coproporphyrinogen III(4-)  (intracellular)
   Genes: Saro_2063 or Saro_2569 or Saro_2536 or MetaCyc_GHBU_2100_MONOMER or MetaCyc_GHBU_2614_MONOMER

9. S-adenosyl-L-methionine:uroporphyrin-III C-methyltransferase, EC 2.1.1.107
   H(+) + 2 S-adenosyl-L-homocysteine + dihydrosirohydrochlorin <-> 2 S-adenosyl-L-methionine + uroporphyrinogen III(8-)  (intracellular)
   Genes: Saro_2556 or Saro_2965

10. S-adenosyl-L-methionine:cobalt-factor-II C20-methyltransferase, EC 2.1.1.151
   H(+) + S-adenosyl-L-homocysteine + cobalt-factor III <-> S-adenosyl-L-methionine + cobalt-sirohydrochlorin  (intracellular)
   Genes: Saro_0339

11. R05809, EC 2.1.1.131
   S-adenosyl-L-homocysteine + cobalt-precorrin 4 <-> S-adenosyl-L-methionine + cobalt-precorrin 3  (intracellular)
   Genes: Saro_0338

12. cobalt-precorrin-4 methyltransferase, EC 2.1.1.133
   H(+) + S-adenosyl-L-homocysteine + cobalt-precorrin 5 <-> S-adenosyl-L-methionine + cobalt-precorrin 4  (intracellular)
   Genes: Saro_0334

13. S-adenosyl-L-methionine:precorrin-4 C20-methyltransferase, EC 2.1.1.130
   H(+) + precorrin-3A(7-) + S-adenosyl-L-homocysteine <-> S-adenosyl-L-methionine + dihydrosirohydrochlorin  (intracellular)
   Genes: Saro_0339

14. S-adenosyl-L-methionine:precorrin-3B C17-methyltransferase, EC 2.1.1.131
   2 H(+) + precorrin-4(8-) + S-adenosyl-L-homocysteine <-> precorrin-3B(7-) + S-adenosyl-L-methionine  (intracellular)
   Genes: Saro_0338

15. S-adenosyl-L-methionine:precorrin-4 C11 methyltransferase, EC 2.1.1.133
   H(+) + precorrin-5(8-) + S-adenosyl-L-homocysteine <-> precorrin-4(8-) + S-adenosyl-L-methionine  (intracellular)
   Genes: Saro_0334 or MetaCyc_GHBU_339_MONOMER

16. R05219, EC 2.1.1.152
   2 H(+) + precorrin-6A + S-adenosyl-L-homocysteine + acetate <-> precorrin-5(8-) + S-adenosyl-L-methionine + H2O  (intracellular)
   Genes: Saro_0332

17. precorrin-3A,NADH:oxygen oxidoreductase (20-hydroxylating), EC 1.14.13.83
   H(+) + NADH(2-) + precorrin-3A(7-) + dioxygen <-> precorrin-3B(7-) + H2O + NAD(+)  (intracellular)
   Genes: Saro_0341

18. Uroporphyrinogen-III carboxy-lyase, EC 4.1.1.37
   4 H(+) + uroporphyrinogen III(8-) <-> 4 CO(2) + coproporphyrinogen III(4-)  (intracellular)
   Genes: Saro_0118 or MetaCyc_GHBU_118_MONOMER

19. Coproporphyrinogen:oxygen oxidoreductase(decarboxylating), EC 1.3.3.3
   2 H(+) + dioxygen + coproporphyrinogen III(4-) <-> 2 CO(2) + 2 H2O + protoporphyrinogen(2-)  (intracellular)
   Genes: Saro_2536 or Saro_2063 or Saro_2569 or MetaCyc_GHBU_2100_MONOMER or MetaCyc_GHBU_2614_MONOMER or MetaCyc_GHBU_2580_MONOMER

20. Uroporphyrinogen I carboxy-lyase, EC 4.1.1.37
   4 H(+) + uroporphyrinogen I <-> 4 CO(2) + coproporphyrinogen I  (intracellular)
   Genes: Saro_0118 or MetaCyc_GHBU_118_MONOMER

21. protoporphyrinogen-IX:oxygen oxidoreductase, EC 1.3.3.4
   3 hydrogen peroxide + Protoporphyrin <-> protoporphyrinogen(2-) + 3 dioxygen  (intracellular)
   Genes: MetaCyc_GHBU_119_MONOMER

22. Hydroxymethylbilane hydro-lyase(cyclizing), EC 4.2.1.75
   H2O + uroporphyrinogen III(8-) <-> preuroporphyrinogen(8-)  (intracellular)
   Genes: Saro_2787

23. porphobilinogen:(4-[2-carboxyethyl]-3-[carboxymethyl]pyrrol-2-yl)methyltransferase (hydrolysing), EC 2.5.1.61, 4.2.1.24, 4.3.1.8
   H2O + 4 porphobilinogen(1-) <-> 4 NH4(+) + preuroporphyrinogen(8-)  (intracellular)
   Genes: Saro_2786

24. L-glutamate:tRNA(Glu) ligase (AMP-forming), EC 6.1.1.17, 6.1.1.24
   ATP + L-glutamate + tRNA(Glu) <-> diphosphate(3-) + AMP + L-glutamyl-tRNA(Glu)  (intracellular)
   Genes: Saro_0967 or Saro_2031 or MetaCyc_GHBU_980_MONOMER or MetaCyc_GHBU_2068_MONOMER

25. protoheme IX farnesyltransferase, EC 2.5.1.-
   H2O + heme b + Farnesyl diphosphate <-> diphosphate(3-) + ferroheme o  (intracellular)
   Genes: Saro_0915 or MetaCyc_GHBU_928_MONOMER

26. R07412
   ferroheme o <-> heme a  (intracellular)
   Genes: Saro_3288

27. R05222, EC 2.7.7.62
   H(+) + GTP + adenosylcobinamide phosphate(1-) <-> diphosphate(3-) + adenosylcobinamide-GDP  (intracellular)
   Genes: Saro_0322 or MetaCyc_GHBU_327_MONOMER

28. R05223, EC 2.7.8.26
   H(+) + GMP(3-) + adenosylcobalamin <-> adenosylcobinamide-GDP + alpha-ribazole  (intracellular)
   Genes: Saro_0326 or MetaCyc_GHBU_331_MONOMER

29. R04594, EC 3.1.3.73
   alpha-ribazole + phosphate <-> alpha-ribazole 5'-phosphate(2-) + H2O  (intracellular)
   Genes: Saro_0327 or MetaCyc_GHBU_332_MONOMER

30. Nicotinate-nucleotide:dimethylbenzimidazole phospho-D-ribosyltransferase, EC 2.4.2.21
   H(+) + alpha-ribazole 5'-phosphate(2-) + nicotinate <-> 5,6-dimethylbenzimidazole + nicotinate beta-D-ribonucleotide  (intracellular)
   Genes: Saro_0328 or MetaCyc_GHBU_333_MONOMER

31. protoheme ferro-lyase (protoporphyrin-forming), EC 4.99.1.1
   2 H(+) + heme b <-> Fe(2+) + Protoporphyrin  (intracellular)
   Genes: Saro_3336 or MetaCyc_GHBU_3409_MONOMER

32. S-Adenosyl-L-methionine:uroporphyrin-III C-methyltransferase, EC 4.99.1.4
   H(+) + 2 H(+) + siroheme <-> Fe(2+) + sirohydrochlorin  (intracellular)
   Genes: MetaCyc_GHBU_2738_MONOMER

33. Precorrin 8X 11,12-methylmutase, EC 5.4.1.2
   H(+) + precorrin-8X(7-) <-> hydrogenobyrinate  (intracellular)
   Genes: Saro_0340 or MetaCyc_GHBU_345_MONOMER

34. R05224, EC 6.3.5.9
   2 H2O + 2 ATP + 2 L-glutamine zwitterion + hydrogenobyrinate <-> 2 H(+) + 2 ADP + 2 L-glutamate + 2 phosphate + hydrogenobyrinate a,c-diamide  (intracellular)
   Genes: Saro_0333 or MetaCyc_GHBU_3929_MONOMER or MetaCyc_GHBU_3602_MONOMER or MetaCyc_GHBU_3135_MONOMER or MetaCyc_GHBU_338_MONOMER

35. cobyrinate:L-glutamine amido-ligase (ADP-forming), EC 6.3.5.11
   2 H(+) + 2 ADP + 2 L-glutamate + 2 phosphate + cob(II)yrinic acid a,c diamide(4-) <-> cob(II)yrinate(6-) + 2 H2O + 2 ATP + 2 L-glutamine zwitterion  (intracellular)
   Genes: Saro_0333

36. R05814, EC 5.4.1.2
   cob(II)yrinate(6-) <-> cobalt-precorrin-8X  (intracellular)
   Genes: Saro_0340

37. R05225, EC 6.3.5.10
   4 H(+) + 4 ADP + adenosylcobyrate + 4 L-glutamate + 4 phosphate <-> adenosylcob(III)yrinate a,c-diamide + 4 H2O + 4 ATP + 4 L-glutamine zwitterion  (intracellular)
   Genes: Saro_0323 or MetaCyc_GHBU_328_MONOMER

38. ATP:cob(I)yrinic acid-a,c-diamide Cobeta-adenosyltransferase, EC 2.5.1.17
   H(+) + ATP + Cob(I)yrinate a,c diamide <-> adenosylcob(III)yrinate a,c-diamide + triphosphate(4-)  (intracellular)
   Genes: Saro_0331

39. ATP:cobinamide Cobeta-adenosyltransferase, EC 2.5.1.17
   H(+) + cob(I)inamide + ATP <-> triphosphate(4-) + adenosylcobinamide  (intracellular)
   Genes: Saro_0331 or MetaCyc_GHBU_560_MONOMER or MetaCyc_GHBU_336_MONOMER

40. R05221, EC 2.7.1.156
   H(+) + ADP + adenosylcobinamide phosphate(1-) <-> ATP + adenosylcobinamide  (intracellular)
   Genes: Saro_0322

41. R06558, EC 2.7.1.156
   H(+) + GTP + adenosylcobinamide <-> H(+) + GDP(2-) + adenosylcobinamide phosphate(1-)  (intracellular)
   Genes: Saro_0322

42. adenosylcobyric acid:(R)-1-aminopropan-2-yl phosphate ligase, EC 6.3.1.10
   H(+) + ADP + adenosylcobinamide phosphate(1-) + phosphate <-> (R)-1-ammoniopropan-2-yl phosphate(1-) + ATP + adenosylcobyrate  (intracellular)
   Genes: Saro_0324 or Saro_0325 or MetaCyc_GHBU_329_MONOMER

43. adenosylcobyric acid:(R)-1-aminopropan-2-ol ligase (ADP-forming), EC 6.3.1.10
   H(+) + adenosylcobinamide + ADP + phosphate <-> (2R)-2-hydroxypropylammonium + ATP + adenosylcobyrate  (intracellular)
   Genes: Saro_0324 or Saro_0325

44. adenosylcobinamide amidohydrolase, EC 3.5.1.90
   H2O + adenosylcobinamide <-> (2R)-2-hydroxypropylammonium + adenosylcobyrate  (intracellular)
   Genes: Saro_0324 or Saro_0325

45. ATP:cob(I)alamin Co-beta-adenosyltransferase, EC 2.5.1.17
   H(+) + ATP + cob(I)alamin <-> triphosphate(4-) + adenosylcobalamin  (intracellular)
   Genes: MetaCyc_GHBU_560_MONOMER or MetaCyc_GHBU_336_MONOMER

46. hydrogenobyrinic-acid-a,c-diamide:cobalt cobalt-ligase (ADP-forming), EC 6.6.1.2
   H2O + ATP + Co(2+) + hydrogenobyrinate a,c-diamide <-> 3 H(+) + ADP + phosphate + cob(II)yrinic acid a,c diamide(4-)  (intracellular)
   Genes: Saro_0342 or Saro_2389 or Saro_2891 or MetaCyc_GHBU_347_MONOMER or MetaCyc_GHBU_2431_MONOMER or MetaCyc_GHBU_2957_MONOMER

47. cobalt-precorrin 5A acylhydrolase, EC 3.7.1.12
   H(+) + acetaldehyde + Cobalt-precorrin 5B <-> 2 H(+) + H2O + cobalt-precorrin 5  (intracellular)
   Genes: Saro_0335